Transport in Lactiplantibacillus plantarum
Subsystem of Lactobacillus plantarum strain E2C2 (Tjmoutinho/Lactobacillus), a genome-scale metabolic model of Lactiplantibacillus plantarum. It holds 106 reactions and 114 genes.
The model file names no subsystems; reactions are grouped by the subsystem or pathway that their identifiers have in BiGG, VMH, KEGG or MetaCyc, so a group may be only a fragment of its pathway.

- 2 H+ [cytosol] + H2 [cytosol] + Ubiquinone-8 [cytosol] => 2 H+ [extracellular] + Ubiquinol-8 [cytosol]. hydrogenase (ubiquinone-8: 2 protons) (EC 1.18.99.1), encoded by 1590_._193_._peg_._2153.
- H2O [cytosol] + ATP [cytosol] + L-methionine R-oxide [extracellular] => ADP [cytosol] + Phosphate [cytosol] + H+ [cytosol] + L-methionine R-oxide [cytosol]. L-methionine R-oxide transport via ABC system, encoded by (1590_._193_._peg_._3098 or 1590_._193_._peg_._652) and (1590_._193_._peg_._3099 or 1590_._193_._peg_._653).
- H2O [cytosol] + ATP [cytosol] + Pb [cytosol] => ADP [cytosol] + Phosphate [cytosol] + H+ [cytosol] + Pb [extracellular]. Lead (Pb+2) ABC transporter, encoded by 1590_._193_._peg_._1605 or 1590_._193_._peg_._3201 or 1590_._193_._peg_._3230.
- Glycine [extracellular] + H+ [extracellular] <=> Glycine [cytosol] + H+ [cytosol]. glycine transport in/out via proton symport (EC 2.A.3.1.-), encoded by 1590_._193_._peg_._1461 or 1590_._193_._peg_._3041 or 1590_._193_._peg_._3210.
- H2O [cytosol] + ATP [cytosol] + L-alanylglycine [extracellular] => ADP [cytosol] + Phosphate [cytosol] + H+ [cytosol] + L-alanylglycine [cytosol]. oligopeptide-transporting ATPase (EC 3.6.3.23, 3.A.1.5.-), encoded by 1590_._193_._peg_._2010 or 1590_._193_._peg_._2012 or 1590_._193_._peg_._2011 or (1590_._193_._peg_._141 or 1590_._193_._peg_._2014 or 1590_._193_._peg_._204 or 1590_._193_._peg_._296 or 1590_._193_._peg_._297 or 1590_._193_._peg_._805).
- H2O [cytosol] + ATP [cytosol] + ala-L-Thr-L [extracellular] => ADP [cytosol] + Phosphate [cytosol] + H+ [cytosol] + ala-L-Thr-L [cytosol]. Dipeptide transport via ABC system (ala-thr) (EC 3.A.1.5.-), encoded by 1590_._193_._peg_._2010 or 1590_._193_._peg_._2012 or 1590_._193_._peg_._2011 or (1590_._193_._peg_._141 or 1590_._193_._peg_._2014 or 1590_._193_._peg_._204 or 1590_._193_._peg_._296 or 1590_._193_._peg_._297 or 1590_._193_._peg_._805).
- H2O [cytosol] + ATP [cytosol] + ala-L-glu-L [extracellular] => ADP [cytosol] + Phosphate [cytosol] + H+ [cytosol] + ala-L-glu-L [cytosol]. Dipeptide transport via ABC system (ala-glu) (EC 3.A.1.5.-), encoded by 1590_._193_._peg_._2010 or 1590_._193_._peg_._2012 or 1590_._193_._peg_._2011 or (1590_._193_._peg_._141 or 1590_._193_._peg_._2014 or 1590_._193_._peg_._204 or 1590_._193_._peg_._296 or 1590_._193_._peg_._297 or 1590_._193_._peg_._805).
- Phosphoenolpyruvate [cytosol] + Salicin [extracellular] <=> Pyruvate [cytosol] + Salicin-6P [cytosol]. salicin transport via PEP:Pyr PTS, encoded by (1590_._193_._peg_._2543 or 1590_._193_._peg_._3340 or 1590_._193_._peg_._3344 or 1590_._193_._peg_._3450 or 1590_._193_._peg_._3469) and (1590_._193_._peg_._3340 or 1590_._193_._peg_._3344 or 1590_._193_._peg_._3450 or 1590_._193_._peg_._3469) and (1590_._193_._peg_._3340 or 1590_._193_._peg_._3344 or 1590_._193_._peg_._3450 or 1590_._193_._peg_._3469) and 1590_._193_._peg_._2003.
- Phosphoenolpyruvate [cytosol] + GLUM [extracellular] <=> Pyruvate [cytosol] + D-Glucosamine phosphate [cytosol]. D-glucosamine transport via PEP:Pyr PTS, encoded by 1590_._193_._peg_._2003.
- Phosphoenolpyruvate [cytosol] + D-Fructose [extracellular] <=> Pyruvate [cytosol] + D-fructose-1-phosphate [cytosol]. D-fructose transport via PEP:Pyr PTS, encoded by 1590_._193_._peg_._2003 and 1590_._193_._peg_._3585 and 1590_._193_._peg_._3585 and 1590_._193_._peg_._3585.
- Phosphoenolpyruvate [cytosol] + D-Mannitol [extracellular] <=> Pyruvate [cytosol] + D-mannitol-1-phosphate [cytosol]. mannitol transport via PEP:Pyr PTS, encoded by 1590_._193_._peg_._2003 and 1590_._193_._peg_._331 and 1590_._193_._peg_._331 and 1590_._193_._peg_._333.
- Phosphoenolpyruvate [cytosol] + Maltose [extracellular] <=> Pyruvate [cytosol] + maltose-6-phosphate [cytosol]. maltose transport via PEP:Pyr PTS, encoded by 1590_._193_._peg_._2003.
- Phosphoenolpyruvate [cytosol] + Sucrose [extracellular] <=> Pyruvate [cytosol] + 6-Phosphosucrose [cytosol]. sucrose transport via PEP:Pyr PTS, encoded by (1590_._193_._peg_._1213 or 1590_._193_._peg_._1214 or 1590_._193_._peg_._285) and (1590_._193_._peg_._1213 or 1590_._193_._peg_._1214 or 1590_._193_._peg_._285) and 1590_._193_._peg_._2003.
- Phosphoenolpyruvate [cytosol] + Dulcose [extracellular] <=> Pyruvate [cytosol] + Galactitol 1-phosphate [cytosol]. Galactitol transport via PEP:Pyr PTS, encoded by (1590_._193_._peg_._11 or 1590_._193_._peg_._49) and 1590_._193_._peg_._12 and 1590_._193_._peg_._2003.
- Phosphoenolpyruvate [cytosol] + N-Acetyl-D-glucosamine [extracellular] <=> Pyruvate [cytosol] + N-Acetyl-D-glucosamine 6-phosphate [cytosol]. N-Acetyl-D-glucosamine transport via PEP:Pyr PTS, encoded by (1590_._193_._peg_._1678 or 1590_._193_._peg_._2870) and (1590_._193_._peg_._1678 or 1590_._193_._peg_._2870) and 1590_._193_._peg_._2003.
- Phosphoenolpyruvate [cytosol] + Ursin [extracellular] <=> Pyruvate [cytosol] + Arbutin-6P [cytosol]. arbutin transport via PEP:Pyr PTS, encoded by (1590_._193_._peg_._2543 or 1590_._193_._peg_._3340 or 1590_._193_._peg_._3344 or 1590_._193_._peg_._3450 or 1590_._193_._peg_._3469) and (1590_._193_._peg_._3340 or 1590_._193_._peg_._3344 or 1590_._193_._peg_._3450 or 1590_._193_._peg_._3469) and (1590_._193_._peg_._3340 or 1590_._193_._peg_._3344 or 1590_._193_._peg_._3450 or 1590_._193_._peg_._3469) and 1590_._193_._peg_._2003.
- Phosphoenolpyruvate [cytosol] + Sorbitol [extracellular] <=> Pyruvate [cytosol] + Sorbitol 6-phosphate [cytosol]. D-sorbitol transport via PEP:Pyr PTS, encoded by (1590_._193_._peg_._68 or 1590_._193_._peg_._95) and 1590_._193_._peg_._2003 and 1590_._193_._peg_._93.
- Phosphoenolpyruvate [cytosol] + D-Mannose [extracellular] <=> Pyruvate [cytosol] + D-mannose-6-phosphate [cytosol]. D-mannose transport via PEP:Pyr PTS, encoded by 1590_._193_._peg_._1000 or ((1590_._193_._peg_._1003 or 1590_._193_._peg_._1004 or 1590_._193_._peg_._998) and (1590_._193_._peg_._1003 or 1590_._193_._peg_._1004 or 1590_._193_._peg_._998) and 1590_._193_._peg_._2003 and 1590_._193_._peg_._999).
- D-Glucose [extracellular] + Phosphoenolpyruvate [cytosol] <=> Pyruvate [cytosol] + D-glucose-6-phosphate [cytosol]. D-glucose transport via PEP:Pyr PTS, encoded by 1590_._193_._peg_._2003.
- Phosphoenolpyruvate [cytosol] + TRHL [extracellular] <=> Pyruvate [cytosol] + Trehalose 6-phosphate [cytosol]. trehalose transport via PEP:Pyr PTS, encoded by (1590_._193_._peg_._1226 or 1590_._193_._peg_._360 or 1590_._193_._peg_._361) and (1590_._193_._peg_._1226 or 1590_._193_._peg_._360 or 1590_._193_._peg_._361) and 1590_._193_._peg_._2003.
- Phosphoenolpyruvate [cytosol] + CELB [extracellular] <=> Pyruvate [cytosol] + cellobiose 6-phoshate [cytosol]. cellobiose transport via PEP:Pyr PTS, encoded by ((1590_._193_._peg_._1642 or 1590_._193_._peg_._1985 or 1590_._193_._peg_._2129 or 1590_._193_._peg_._2542 or 1590_._193_._peg_._3335 or 1590_._193_._peg_._344 or 1590_._193_._peg_._377 or 1590_._193_._peg_._511 or 1590_._193_._peg_._514) and (1590_._193_._peg_._2544 or 1590_._193_._peg_._2684)) or (1590_._193_._peg_._1643 or 1590_._193_._peg_._2543 or 1590_._193_._peg_._2683).
- H2O [cytosol] + ATP [cytosol] + Cd2+ [cytosol] => ADP [cytosol] + Phosphate [cytosol] + H+ [cytosol] + Cd2+ [extracellular]. Cadmium-translocating P-type ATPase (EC 3.6.3.3, 3.6.3.46, 3.A.3.-.-), encoded by 1590_._193_._peg_._1605 or 1590_._193_._peg_._3201 or 1590_._193_._peg_._3230.
- H2O [cytosol] + ATP [cytosol] + Glycerol-3-phosphate [extracellular] => ADP [cytosol] + Phosphate [cytosol] + H+ [cytosol] + Glycerol-3-phosphate [cytosol]. ATP phosphohydrolase (glycerol-3-phosphate-importing) (EC 3.6.3.20, 7.6.2.j), encoded by 1590_._193_._peg_._1281 or 1590_._193_._peg_._1280.
- H2O [cytosol] => H2O [extracellular]. H2Ot5, no gene assigned.
- L-Glutamate [extracellular] + Na+ [extracellular] <=> L-Glutamate [cytosol] + Na+ [cytosol]. Na+/glutamate symport, encoded by 1590_._193_._peg_._1798.
- H2O [cytosol] + ATP [cytosol] + Cys-Gly [extracellular] => ADP [cytosol] + Phosphate [cytosol] + H+ [cytosol] + Cys-Gly [cytosol]. oligopeptide-transporting ATPase (EC 3.6.3.23, 3.A.1.5.-), encoded by 1590_._193_._peg_._2010 or 1590_._193_._peg_._2012 or 1590_._193_._peg_._2011 or (1590_._193_._peg_._141 or 1590_._193_._peg_._2014 or 1590_._193_._peg_._204 or 1590_._193_._peg_._296 or 1590_._193_._peg_._297 or 1590_._193_._peg_._805).
- H+ [extracellular] + GLCN [extracellular] <=> H+ [cytosol] + GLCN [cytosol]. D-gluconate transport via proton symport, reversible, encoded by 1590_._193_._peg_._2026 or 1590_._193_._peg_._2027 or 1590_._193_._peg_._3387.
- NH3 [extracellular] <=> NH3 [cytosol]. Ammonia transport via diffusion, encoded by 1590_._193_._peg_._438.
- H2O [cytosol] + ATP [cytosol] + Fe2+ [extracellular] => ADP [cytosol] + Phosphate [cytosol] + H+ [cytosol] + Fe2+ [cytosol]. iron (II) transport via ABC system, encoded by 1590_._193_._peg_._2476.
- H2O [cytosol] + ATP [cytosol] + Gly-Met [extracellular] => ADP [cytosol] + Phosphate [cytosol] + H+ [cytosol] + Gly-Met [cytosol]. oligopeptide-transporting ATPase (EC 3.6.3.23, 3.A.1.5.-), encoded by 1590_._193_._peg_._2010 or 1590_._193_._peg_._2012 or 1590_._193_._peg_._2011 or (1590_._193_._peg_._141 or 1590_._193_._peg_._2014 or 1590_._193_._peg_._204 or 1590_._193_._peg_._296 or 1590_._193_._peg_._297 or 1590_._193_._peg_._805).
- H2O [cytosol] + ATP [cytosol] + Phosphate [extracellular] <=> ADP [cytosol] + 2 Phosphate [cytosol] + H+ [cytosol]. phosphate-transporting ATPase (EC 3.6.3.27, 3.A.1.7.-, 7.3.2.1), encoded by (1590_._193_._peg_._835 or 1590_._193_._peg_._836) and (1590_._193_._peg_._839 or 1590_._193_._peg_._849) and 1590_._193_._peg_._837 and 1590_._193_._peg_._838.
- H2O [cytosol] + ATP [cytosol] + L-Methionine [extracellular] => ADP [cytosol] + Phosphate [cytosol] + L-Methionine [cytosol] + H+ [cytosol]. nonpolar-amino-acid-transporting ATPase (EC 3.6.3.22), encoded by (1590_._193_._peg_._3098 or 1590_._193_._peg_._652) and (1590_._193_._peg_._3099 or 1590_._193_._peg_._653).
- 0.5 O2 [cytosol] + 2.5 H+ [cytosol] + Ubiquinol-8 [cytosol] => H2O [cytosol] + 2.5 H+ [extracellular] + Ubiquinone-8 [cytosol]. cytochrome oxidase bo3 (ubiquinol-8: 2.5 protons), encoded by 1590_._193_._peg_._2152 and 1590_._193_._peg_._2153.
- H2O [cytosol] + ATP [cytosol] + Choline sulfate [extracellular] => ADP [cytosol] + Phosphate [cytosol] + H+ [cytosol] + Choline sulfate [cytosol]. Choline ABC transport, encoded by 1590_._193_._peg_._2371.
- H2O [cytosol] + ATP [cytosol] + Zn2+ [extracellular] => ADP [cytosol] + Phosphate [cytosol] + Zn2+ [cytosol] + H+ [cytosol]. zinc transport via ABC system (EC 3.A.1.15.-, 7.2.2.s), encoded by 1590_._193_._peg_._536.
- H2O [cytosol] + ATP [cytosol] + Choline [extracellular] => ADP [cytosol] + Phosphate [cytosol] + H+ [cytosol] + Choline [cytosol]. choline transport via ABC system, encoded by 1590_._193_._peg_._2371.
- H2O [cytosol] + ATP [cytosol] + ala-L-asp-L [extracellular] => ADP [cytosol] + Phosphate [cytosol] + H+ [cytosol] + ala-L-asp-L [cytosol]. oligopeptide-transporting ATPase (EC 3.6.3.23, 3.A.1.5.-), encoded by 1590_._193_._peg_._2010 or 1590_._193_._peg_._2012 or 1590_._193_._peg_._2011 or (1590_._193_._peg_._141 or 1590_._193_._peg_._2014 or 1590_._193_._peg_._204 or 1590_._193_._peg_._296 or 1590_._193_._peg_._297 or 1590_._193_._peg_._805).
- H2O [cytosol] + ATP [cytosol] + Gly-Phe [extracellular] => ADP [cytosol] + Phosphate [cytosol] + H+ [cytosol] + Gly-Phe [cytosol]. Gly-Phe ABC transporters (EC 3.A.1.5.-), encoded by 1590_._193_._peg_._2010 or 1590_._193_._peg_._2012 or 1590_._193_._peg_._2011 or (1590_._193_._peg_._141 or 1590_._193_._peg_._2014 or 1590_._193_._peg_._204 or 1590_._193_._peg_._296 or 1590_._193_._peg_._297 or 1590_._193_._peg_._805).
- H+ [extracellular] + D-Serine [extracellular] <=> H+ [cytosol] + D-Serine [cytosol]. D-serine transport via proton symport (EC 2.A.3.1.-), encoded by 1590_._193_._peg_._1461 or 1590_._193_._peg_._3041 or 1590_._193_._peg_._3210.
- L-Serine [extracellular] + H+ [extracellular] <=> L-Serine [cytosol] + H+ [cytosol]. SERt2 (EC 2.A.42.-.-), encoded by (1590_._193_._peg_._1461 or 1590_._193_._peg_._3041 or 1590_._193_._peg_._3210) or 1590_._193_._peg_._552.
- H+ [extracellular] + Xylose [extracellular] <=> H+ [cytosol] + Xylose [cytosol]. D-xylose transport in via proton symport, encoded by 1590_._193_._peg_._3380 or 1590_._193_._peg_._422.
- H2O [cytosol] + ATP [cytosol] + Ferrichrome [extracellular] => ADP [cytosol] + Phosphate [cytosol] + H+ [cytosol] + Ferrichrome [cytosol]. ferrichrome transport via ABC system, encoded by 1590_._193_._peg_._1561.
- H2O [cytosol] + ATP [cytosol] + D-Methionine [extracellular] => ADP [cytosol] + Phosphate [cytosol] + H+ [cytosol] + D-Methionine [cytosol]. D-methionine transport via ABC system (EC 7.4.2.j), encoded by (1590_._193_._peg_._3098 or 1590_._193_._peg_._652) and (1590_._193_._peg_._3099 or 1590_._193_._peg_._653).
- H2O [cytosol] + ATP [cytosol] + Butyro-betaine [extracellular] => ADP [cytosol] + Phosphate [cytosol] + H+ [cytosol] + Butyro-betaine [cytosol]. Butyro-betaine ABC transport, encoded by 1590_._193_._peg_._453 and 1590_._193_._peg_._453 and 1590_._193_._peg_._454.
- H2O [cytosol] + ATP [cytosol] + Gly-Cys [extracellular] => ADP [cytosol] + Phosphate [cytosol] + H+ [cytosol] + Gly-Cys [cytosol]. Gly-Cys ABC transporters (EC 3.A.1.5.-), encoded by 1590_._193_._peg_._2010 or 1590_._193_._peg_._2012 or 1590_._193_._peg_._2011 or (1590_._193_._peg_._141 or 1590_._193_._peg_._2014 or 1590_._193_._peg_._204 or 1590_._193_._peg_._296 or 1590_._193_._peg_._297 or 1590_._193_._peg_._805).
- H+ [extracellular] + XAN [extracellular] <=> H+ [cytosol] + XAN [cytosol]. Xanthine ion-coupled transport (EC 2.A.40.-.-), encoded by 1590_._193_._peg_._2748.
- H2O [cytosol] + ATP [cytosol] + Gly-Gln [extracellular] => ADP [cytosol] + Phosphate [cytosol] + H+ [cytosol] + Gly-Gln [cytosol]. oligopeptide-transporting ATPase (EC 3.6.3.23, 3.A.1.5.-), encoded by 1590_._193_._peg_._2010 or 1590_._193_._peg_._2012 or 1590_._193_._peg_._2011 or (1590_._193_._peg_._141 or 1590_._193_._peg_._2014 or 1590_._193_._peg_._204 or 1590_._193_._peg_._296 or 1590_._193_._peg_._297 or 1590_._193_._peg_._805).
- H+ [extracellular] + Allantoin [extracellular] <=> H+ [cytosol] + Allantoin [cytosol]. allantoin transport in via proton symport, encoded by 1590_._193_._peg_._3239.
- H+ [extracellular] + Riboflavin [extracellular] <=> H+ [cytosol] + Riboflavin [cytosol]. riboflavin transport in via proton symport, encoded by 1590_._193_._peg_._2978.
- H+ [extracellular] + D-Alanine [extracellular] <=> H+ [cytosol] + D-Alanine [cytosol]. D-alanine transport via proton symport (EC 2.A.3.1.-), encoded by (1590_._193_._peg_._1461 or 1590_._193_._peg_._3041 or 1590_._193_._peg_._3210) or (1590_._193_._peg_._1461 or 1590_._193_._peg_._3041 or 1590_._193_._peg_._3210).
- H+ [extracellular] + Cytosine [extracellular] <=> H+ [cytosol] + Cytosine [cytosol]. cytosine transport in via proton symport, encoded by 1590_._193_._peg_._3239.
- L-Malate [extracellular] + Na+ [extracellular] <=> L-Malate [cytosol] + Na+ [cytosol]. Na+/malate symporter, encoded by 1590_._193_._peg_._171 or 1590_._193_._peg_._2178.
- 2-Oxoglutarate [cytosol] + L-Malate [extracellular] <=> 2-Oxoglutarate [extracellular] + L-Malate [cytosol]. a-ketoglutarate/malate translocator, extracellular, encoded by 1590_._193_._peg_._2191.
- 2-Oxoglutarate [extracellular] + H+ [extracellular] <=> 2-Oxoglutarate [cytosol] + H+ [cytosol]. Transport of a-ketoglutarate, extracellular (EC 2.A.1.6.-), encoded by 1590_._193_._peg_._171 or 1590_._193_._peg_._2178.
- H+ [extracellular] + L-Malate [extracellular] <=> H+ [cytosol] + L-Malate [cytosol]. Maltose permease MAL31 (EC 2.A.56.-.-), encoded by 1590_._193_._peg_._171 or 1590_._193_._peg_._2178.
- H+ [extracellular] + Thiamin [extracellular] <=> H+ [cytosol] + Thiamin [cytosol]. Thiamine transporter, encoded by 1590_._193_._peg_._3239.
- H+ [extracellular] + L-Lactate [extracellular] <=> H+ [cytosol] + L-Lactate [cytosol]. L-lactate reversible transport via proton symport, encoded by 1590_._193_._peg_._3038.
- L-Lysine [extracellular] + H+ [extracellular] <=> L-Lysine [cytosol] + H+ [cytosol]. L-lysine reversible transport via proton symport, encoded by 1590_._193_._peg_._2254.
- H2O [cytosol] + ATP [cytosol] + BET [extracellular] => ADP [cytosol] + Phosphate [cytosol] + H+ [cytosol] + BET [cytosol]. Glycine betaine transport via ABC system (EC 3.A.1.12.-), encoded by (1590_._193_._peg_._453 and 1590_._193_._peg_._453 and 1590_._193_._peg_._454) or 1590_._193_._peg_._454.
- H2O [cytosol] + ATP [cytosol] + Gly-Tyr [extracellular] => ADP [cytosol] + Phosphate [cytosol] + H+ [cytosol] + Gly-Tyr [cytosol]. Gly-Try ABC transporters (EC 3.A.1.5.-), encoded by 1590_._193_._peg_._2010 or 1590_._193_._peg_._2012 or 1590_._193_._peg_._2011 or (1590_._193_._peg_._141 or 1590_._193_._peg_._2014 or 1590_._193_._peg_._204 or 1590_._193_._peg_._296 or 1590_._193_._peg_._297 or 1590_._193_._peg_._805).
- H2O [cytosol] + ATP [cytosol] + fe3 [extracellular] => ADP [cytosol] + Phosphate [cytosol] + H+ [cytosol] + fe3 [cytosol]. ATP phosphohydrolase (ferric-ion-transporting) (EC 3.6.3.30, 7.2.2.e), no gene assigned.
- H+ [cytosol] + Na+ [extracellular] <=> H+ [extracellular] + Na+ [cytosol]. Proton sodium antiport, encoded by (1590_._193_._peg_._1791 or 1590_._193_._peg_._479) or (1590_._193_._peg_._2775 or 1590_._193_._peg_._2826 or 1590_._193_._peg_._3453 or 1590_._193_._peg_._777) or (1590_._193_._peg_._2775 or 1590_._193_._peg_._2826 or 1590_._193_._peg_._3453 or 1590_._193_._peg_._777).
- Mn2+ [extracellular] + H+ [extracellular] => Mn2+ [cytosol] + H+ [cytosol]. manganese transport in via proton symport (EC 2.A.55.-.-), encoded by 1590_._193_._peg_._1255 or 1590_._193_._peg_._1658 or 1590_._193_._peg_._367.
- Co2+ [cytosol] <=> Co2+ [extracellular]. cobalt transport in/out via permease (no H+), encoded by 1590_._193_._peg_._3675.
- H2O [cytosol] + ATP [cytosol] + ARSENOBETAINE [extracellular] => ADP [cytosol] + Phosphate [cytosol] + H+ [cytosol] + ARSENOBETAINE [cytosol]. arsenobetaine transport in via ABC system, encoded by 1590_._193_._peg_._453 and 1590_._193_._peg_._453 and 1590_._193_._peg_._454.
- H2O [cytosol] + ATP [cytosol] + L-Methionine S-oxide [extracellular] => ADP [cytosol] + Phosphate [cytosol] + H+ [cytosol] + L-Methionine S-oxide [cytosol]. L-methionine S-oxide transport via ABC system, encoded by (1590_._193_._peg_._3098 or 1590_._193_._peg_._652) and (1590_._193_._peg_._3099 or 1590_._193_._peg_._653).
- H2O [cytosol] + ATP [cytosol] + Hg2+ [cytosol] => ADP [cytosol] + Phosphate [cytosol] + H+ [cytosol] + Hg2+ [extracellular]. Mercury (Hg+2) ABC transporter, encoded by 1590_._193_._peg_._1605 or 1590_._193_._peg_._3201 or 1590_._193_._peg_._3230.
- H2O [cytosol] + ATP [cytosol] + Ala-Leu [extracellular] => ADP [cytosol] + Phosphate [cytosol] + H+ [cytosol] + Ala-Leu [cytosol]. oligopeptide-transporting ATPase (EC 3.6.3.23, 3.A.1.5.-), encoded by 1590_._193_._peg_._2010 or 1590_._193_._peg_._2012 or 1590_._193_._peg_._2011 or (1590_._193_._peg_._141 or 1590_._193_._peg_._2014 or 1590_._193_._peg_._204 or 1590_._193_._peg_._296 or 1590_._193_._peg_._297 or 1590_._193_._peg_._805).
- H2O [cytosol] + ATP [cytosol] + gly-asp-L [extracellular] => ADP [cytosol] + Phosphate [cytosol] + H+ [cytosol] + gly-asp-L [cytosol]. oligopeptide-transporting ATPase (EC 3.6.3.23), encoded by 1590_._193_._peg_._2010 or 1590_._193_._peg_._2012 or 1590_._193_._peg_._2011 or (1590_._193_._peg_._141 or 1590_._193_._peg_._2014 or 1590_._193_._peg_._204 or 1590_._193_._peg_._296 or 1590_._193_._peg_._297 or 1590_._193_._peg_._805).
- 0.5 O2 [cytosol] + 2 H+ [cytosol] + Menaquinol 8 [cytosol] => H2O [cytosol] + 2 H+ [extracellular] + Menaquinone 8 [cytosol]. cytochrome oxidase bd (menaquinol-8: 2 protons), encoded by 1590_._193_._peg_._2153 or 1590_._193_._peg_._2152.
- H2O [cytosol] + ATP [cytosol] + D-Ribose [extracellular] => ADP [cytosol] + Phosphate [cytosol] + H+ [cytosol] + D-Ribose [cytosol]. monosaccharide-transporting ATPase (EC 3.6.3.17), encoded by 1590_._193_._peg_._99.
- H+ [extracellular] + HYXN [extracellular] <=> H+ [cytosol] + HYXN [cytosol]. Hypoxanthine ion-coupled transport, encoded by 1590_._193_._peg_._2746 or 1590_._193_._peg_._3500.
- H2O [cytosol] + ATP [cytosol] + crotonobetaine [extracellular] => ADP [cytosol] + Phosphate [cytosol] + H+ [cytosol] + crotonobetaine [cytosol]. Crotono-betaine ABC transport, encoded by 1590_._193_._peg_._453 and 1590_._193_._peg_._453 and 1590_._193_._peg_._454.
- H2O [cytosol] + ATP [cytosol] + gly-pro-L [extracellular] => ADP [cytosol] + Phosphate [cytosol] + H+ [cytosol] + gly-pro-L [cytosol]. Dipeptide transport via ABC system (gly-pro-L) (EC 3.A.1.5.-), encoded by 1590_._193_._peg_._2010 or 1590_._193_._peg_._2012 or 1590_._193_._peg_._2011 or (1590_._193_._peg_._141 or 1590_._193_._peg_._2014 or 1590_._193_._peg_._204 or 1590_._193_._peg_._296 or 1590_._193_._peg_._297 or 1590_._193_._peg_._805).
- H2O [cytosol] + ATP [cytosol] + Gly-Leu [extracellular] => ADP [cytosol] + Phosphate [cytosol] + H+ [cytosol] + Gly-Leu [cytosol]. Gly-Leu ABC transporters (EC 3.A.1.5.-), encoded by 1590_._193_._peg_._2010 or 1590_._193_._peg_._2012 or 1590_._193_._peg_._2011 or (1590_._193_._peg_._141 or 1590_._193_._peg_._2014 or 1590_._193_._peg_._204 or 1590_._193_._peg_._296 or 1590_._193_._peg_._297 or 1590_._193_._peg_._805).
- H2O [cytosol] + ATP [cytosol] + BIOT [extracellular] => ADP [cytosol] + Phosphate [cytosol] + H+ [cytosol] + BIOT [cytosol]. Biotin ABC transporter, encoded by 1590_._193_._peg_._427.
- H2O [cytosol] + ATP [cytosol] + Mn2+ [extracellular] => ADP [cytosol] + Phosphate [cytosol] + Mn2+ [cytosol] + H+ [cytosol]. ABC-type manganese permease complex (EC 3.6.3.35, 3.A.1.15.-, 7.2.2.c), encoded by 1590_._193_._peg_._2182 and 1590_._193_._peg_._2183 and 1590_._193_._peg_._2184.
- O2 [extracellular] <=> O2 [cytosol]. O2 transport via diffusion, no gene assigned.
- H2O [cytosol] + ATP [cytosol] + gly-glu-L [extracellular] => ADP [cytosol] + Phosphate [cytosol] + H+ [cytosol] + gly-glu-L [cytosol]. Dipeptide transport via ABC system (gly-glu), encoded by 1590_._193_._peg_._2010 or 1590_._193_._peg_._2012 or 1590_._193_._peg_._2011 or (1590_._193_._peg_._141 or 1590_._193_._peg_._2014 or 1590_._193_._peg_._204 or 1590_._193_._peg_._296 or 1590_._193_._peg_._297 or 1590_._193_._peg_._805).
- H2O [cytosol] + ATP [cytosol] + Ala-Gln [extracellular] => ADP [cytosol] + Phosphate [cytosol] + H+ [cytosol] + Ala-Gln [cytosol]. oligopeptide-transporting ATPase (EC 3.6.3.23, 3.A.1.5.-), encoded by 1590_._193_._peg_._2010 or 1590_._193_._peg_._2012 or 1590_._193_._peg_._2011 or (1590_._193_._peg_._141 or 1590_._193_._peg_._2014 or 1590_._193_._peg_._204 or 1590_._193_._peg_._296 or 1590_._193_._peg_._297 or 1590_._193_._peg_._805).
- H+ [extracellular] + Uracil [extracellular] <=> H+ [cytosol] + Uracil [cytosol]. Uracil permease (EC 2.A.40.-.-), encoded by 1590_._193_._peg_._3239 or 1590_._193_._peg_._670.
- H2O [cytosol] + ATP [cytosol] + met-L-ala-L [extracellular] => ADP [cytosol] + Phosphate [cytosol] + H+ [cytosol] + met-L-ala-L [cytosol]. Dipeptide transport via ABC system (met-ala) (EC 3.A.1.5.-), encoded by 1590_._193_._peg_._2010 or 1590_._193_._peg_._2012 or 1590_._193_._peg_._2011 or (1590_._193_._peg_._141 or 1590_._193_._peg_._2014 or 1590_._193_._peg_._204 or 1590_._193_._peg_._296 or 1590_._193_._peg_._297 or 1590_._193_._peg_._805).
- H2O [cytosol] + ATP [cytosol] + gly-asn-L [extracellular] => ADP [cytosol] + Phosphate [cytosol] + H+ [cytosol] + gly-asn-L [cytosol]. Dipeptide transport via ABC system (gly-asn) (EC 3.A.1.5.-), encoded by 1590_._193_._peg_._2010 or 1590_._193_._peg_._2012 or 1590_._193_._peg_._2011 or (1590_._193_._peg_._141 or 1590_._193_._peg_._2014 or 1590_._193_._peg_._204 or 1590_._193_._peg_._296 or 1590_._193_._peg_._297 or 1590_._193_._peg_._805).
- K+ [extracellular] <=> K+ [cytosol]. Potassium uptake (EC 1.A.1.-.-), encoded by 1590_._193_._peg_._1480.
- H2O [cytosol] + ATP [cytosol] + Ala-His [extracellular] => ADP [cytosol] + Phosphate [cytosol] + H+ [cytosol] + Ala-His [cytosol]. oligopeptide-transporting ATPase (EC 3.6.3.23, 3.A.1.5.-), encoded by 1590_._193_._peg_._2010 or 1590_._193_._peg_._2012 or 1590_._193_._peg_._2011 or (1590_._193_._peg_._141 or 1590_._193_._peg_._2014 or 1590_._193_._peg_._204 or 1590_._193_._peg_._296 or 1590_._193_._peg_._297 or 1590_._193_._peg_._805).
- H2O [cytosol] + ATP [cytosol] + Thiamin [extracellular] => ADP [cytosol] + Phosphate [cytosol] + H+ [cytosol] + Thiamin [cytosol]. thiamine transport via ABC system (EC 7.6.2.p), encoded by 1590_._193_._peg_._313 and 1590_._193_._peg_._314.
- H+ [extracellular] + L-Inositol [extracellular] <=> H+ [cytosol] + L-Inositol [cytosol]. Myo-inositol transporter 1, encoded by 1590_._193_._peg_._59.
- CO2 [extracellular] <=> CO2 [cytosol]. CO2 transporter via diffusion, no gene assigned.
- Nicotinamide ribonucleotide [extracellular] => Nicotinamide ribonucleotide [cytosol]. NMN permease, no gene assigned.
- H+ [extracellular] + ocdca [extracellular] => H+ [cytosol] + ocdca [cytosol]. Octadecanoate transport via proton symport, no gene assigned.
- H2O [cytosol] + ATP [cytosol] + L-Valine [extracellular] => ADP [cytosol] + Phosphate [cytosol] + H+ [cytosol] + L-Valine [cytosol]. nonpolar-amino-acid-transporting ATPase (EC 3.6.3.22), no gene assigned.
- H2O [cytosol] + ATP [cytosol] + Spermidine [extracellular] => ADP [cytosol] + Phosphate [cytosol] + H+ [cytosol] + Spermidine [cytosol]. spermidine transport via ABC system (EC 3.6.3.31), no gene assigned.
- Lanosterol [extracellular] => Lanosterol [cytosol]. ATP-dependent permease AUS1, no gene assigned.
- H2O [cytosol] + ATP [cytosol] + L-Isoleucine [extracellular] => ADP [cytosol] + Phosphate [cytosol] + H+ [cytosol] + L-Isoleucine [cytosol]. nonpolar-amino-acid-transporting ATPase (EC 3.6.3.22), no gene assigned.
- Cl- [extracellular] => Cl- [cytosol]. chlorideion transport out via diffusion, no gene assigned.
- H+ [extracellular] + Folate [extracellular] => H+ [cytosol] + Folate [cytosol]. folate transport via proton simport, no gene assigned.
- NAD [cytosol] + 2.8 H+ [extracellular] + 2-Demethylmenaquinol 8 [cytosol] => NADH [cytosol] + 3.8 H+ [cytosol] + 2-Demethylmenaquinone 8 [cytosol]. NADH dehydrogenase (demethylmenaquinone-8 & 2.8 protons) (EC 1.6.5.3), no gene assigned.
- Menaquinone 7 [extracellular] => Menaquinone 7 [cytosol]. Menaquinone transport, no gene assigned.
- PAN [extracellular] + Na+ [extracellular] => PAN [cytosol] + Na+ [cytosol]. Pantothenate sodium symporter, no gene assigned.
- H2O [cytosol] + ATP [cytosol] + Heme [extracellular] => ADP [cytosol] + Phosphate [cytosol] + Heme [cytosol] + H+ [cytosol]. Heme transport via ABC system, no gene assigned.
- Ca2+ [extracellular] + H+ [cytosol] => Ca2+ [cytosol] + H+ [extracellular]. calcium transport in/out via proton antiporter (EC 2.A.19.-.-), no gene assigned.
- Sulfate [extracellular] + H+ [extracellular] => Sulfate [cytosol] + H+ [cytosol]. sulfate transport in via proton symport (EC 2.A.53.-.-), no gene assigned.
- H2O [cytosol] + ATP [cytosol] + Cu2+ [extracellular] => ADP [cytosol] + Phosphate [cytosol] + Cu2+ [cytosol] + H+ [cytosol]. Copper transport via ABC system, encoded by 1590_._193_._peg_._1605 or 1590_._193_._peg_._3201 or 1590_._193_._peg_._3230.
- H2O [cytosol] + ATP [cytosol] + Cu2+ [cytosol] => ADP [cytosol] + Phosphate [cytosol] + Cu2+ [extracellular] + H+ [cytosol]. Copper-transporting ATPase (EC 3.6.3.-, 3.6.3.4, 3.A.3.-.-), encoded by 1590_._193_._peg_._1605 or 1590_._193_._peg_._3201 or 1590_._193_._peg_._3230.
- H2O [cytosol] + ATP [cytosol] + Mg [extracellular] => ADP [cytosol] + Phosphate [cytosol] + H+ [cytosol] + Mg [cytosol]. Mg2+-importing ATPase (EC 3.6.3.2, 7.2.2.m), no gene assigned.
- Mg [cytosol] <=> Mg [extracellular]. magnesium transport in/out via permease (no H+) (EC 1.A.35.-.-), encoded by 1590_._193_._peg_._3675.

Genes: 1590_._193_._peg_._2153, 1590_._193_._peg_._3098, 1590_._193_._peg_._652, 1590_._193_._peg_._3099, 1590_._193_._peg_._653, 1590_._193_._peg_._1605, 1590_._193_._peg_._3201, 1590_._193_._peg_._3230, 1590_._193_._peg_._1461, 1590_._193_._peg_._3041, 1590_._193_._peg_._3210, 1590_._193_._peg_._2010, 1590_._193_._peg_._2012, 1590_._193_._peg_._2011, 1590_._193_._peg_._141, 1590_._193_._peg_._2014, 1590_._193_._peg_._204, 1590_._193_._peg_._296, 1590_._193_._peg_._297, 1590_._193_._peg_._805, 1590_._193_._peg_._2543, 1590_._193_._peg_._3340, 1590_._193_._peg_._3344, 1590_._193_._peg_._3450, 1590_._193_._peg_._3469, 1590_._193_._peg_._2003, 1590_._193_._peg_._3585, 1590_._193_._peg_._1281, 1590_._193_._peg_._1280, 1590_._193_._peg_._1798, 1590_._193_._peg_._331, 1590_._193_._peg_._333, 1590_._193_._peg_._2026, 1590_._193_._peg_._2027, 1590_._193_._peg_._3387, 1590_._193_._peg_._438, 1590_._193_._peg_._2476, 1590_._193_._peg_._835, 1590_._193_._peg_._836, 1590_._193_._peg_._839, 1590_._193_._peg_._849, 1590_._193_._peg_._837, 1590_._193_._peg_._838, 1590_._193_._peg_._2152, 1590_._193_._peg_._2371, 1590_._193_._peg_._536, 1590_._193_._peg_._1213, 1590_._193_._peg_._1214, 1590_._193_._peg_._285, 1590_._193_._peg_._11, 1590_._193_._peg_._49, 1590_._193_._peg_._12, 1590_._193_._peg_._552, 1590_._193_._peg_._3380, 1590_._193_._peg_._422, 1590_._193_._peg_._1561, 1590_._193_._peg_._1678, 1590_._193_._peg_._2870, 1590_._193_._peg_._453, 1590_._193_._peg_._454, 1590_._193_._peg_._2748, 1590_._193_._peg_._3239, 1590_._193_._peg_._2978, 1590_._193_._peg_._68, 1590_._193_._peg_._95, 1590_._193_._peg_._93, 1590_._193_._peg_._2191, 1590_._193_._peg_._171, 1590_._193_._peg_._2178, 1590_._193_._peg_._1000, 1590_._193_._peg_._1003, 1590_._193_._peg_._1004, 1590_._193_._peg_._998, 1590_._193_._peg_._999, 1590_._193_._peg_._3038, 1590_._193_._peg_._2254, 1590_._193_._peg_._1791, 1590_._193_._peg_._479, 1590_._193_._peg_._2775, 1590_._193_._peg_._2826, 1590_._193_._peg_._3453, 1590_._193_._peg_._777, 1590_._193_._peg_._1255, 1590_._193_._peg_._1658, 1590_._193_._peg_._367, 1590_._193_._peg_._3675, 1590_._193_._peg_._1226, 1590_._193_._peg_._360, 1590_._193_._peg_._361, 1590_._193_._peg_._99, 1590_._193_._peg_._2746, 1590_._193_._peg_._3500, 1590_._193_._peg_._427, 1590_._193_._peg_._2182, 1590_._193_._peg_._2183, 1590_._193_._peg_._2184, 1590_._193_._peg_._670, 1590_._193_._peg_._1480, 1590_._193_._peg_._313, 1590_._193_._peg_._314, 1590_._193_._peg_._1642, 1590_._193_._peg_._1985, 1590_._193_._peg_._2129, 1590_._193_._peg_._2542, 1590_._193_._peg_._3335, 1590_._193_._peg_._344, 1590_._193_._peg_._377, 1590_._193_._peg_._511, 1590_._193_._peg_._514, 1590_._193_._peg_._2544, 1590_._193_._peg_._2684, 1590_._193_._peg_._1643, 1590_._193_._peg_._2683, 1590_._193_._peg_._59